One subsystem of MIT1002_MajorityRule_SEED_model (C-CoMP-STC/GEM-mit1002), a genome-scale metabolic model of Alteromonas macleodii: 11 reactions and 13 genes.
The model file names no subsystems; reactions are grouped by the subsystem or pathway that their identifiers have in BiGG, VMH, KEGG or MetaCyc, so a group may be only a fragment of its pathway.

- ATP + Propionate <=> ADP + Propionyl phosphate in the cytosol_0. ATP propanoate phosphotransferase (EC 2.7.2.1, 2.7.2.15), encoded by MIT1002_01473.
- Phosphate + Propionyl-CoA <=> CoA + Propionyl phosphate in the cytosol_0. propanoyl CoA phosphate propanoyltransferase (EC 2.3.1.-, 2.3.1.222, 2.3.1.8), encoded by MIT1002_01474.
- H2O + 1-Aminocyclopropane-1-carboxylate <=> NH3 + 2-Oxobutyrate in the cytosol_0. 1 aminocyclopropane 1 carboxylate aminohydrolase isomerizing (EC 3.5.99.7, 4.1.99.4-), encoded by MIT1002_03102.
- NAD + 2-Hydroxybutyrate <=> NADH + H+ + 2-Oxobutyrate in the cytosol_0. 2-Hydroxybutyrate:NAD+ oxidoreductase (EC 1.1.1.27), encoded by MIT1002_03723 or MIT1002_03297.
- Methylisocitrate <=> Pyruvate + Succinate in the cytosol_0. 2S 3R 3 hydroxybutane 1 2 3 tricarboxylate pyruvate lyase succinate forming (EC 4.1.3.30), encoded by MIT1002_03129.
- Glycerone-phosphate => Phosphate + 2-Oxopropanal in the cytosol_0. glycerone phosphate phosphate lyase methylglyoxal forming (EC 4.2.3.3), encoded by MIT1002_00472 or MIT1002_01877.
- NADPH + H+ + 2-Oxopropanal <=> NADP + Acetol in the cytosol_0. aldose reductase (methylglyoxal) (EC 1.1.1.-), encoded by MIT1002_02460.
- ATP + Propionate => PPi + Propionyladenylate in the cytosol_0. ATP propanoate adenylyltransferase (EC 6.2.1.1, 6.2.1.17), encoded by MIT1002_01463 or MIT1002_03516.
- CoA + Propionyladenylate => AMP + H+ + Propionyl-CoA in the cytosol_0. Propionyladenylate CoA propionyltransferase (EC 6.2.1.1, 6.2.1.17), encoded by MIT1002_01463 or MIT1002_03516.
- H2O + Oxaloacetate + Propionyl-CoA => CoA + H+ + 2-Methylcitrate in the cytosol_0. propanoyl CoA oxaloacetate C propanoyltransferase thioester hydrolysing 1 carboxyethyl forming (EC 2.3.3.5, 4.1.3.31), encoded by MIT1002_03130.
- NAD + 1,2-Propanediol <=> NADH + H+ + L-Lactaldehyde in the cytosol_0. Propane-1,2-diol:NAD+ oxidoreductase (EC 1.1.1.77), encoded by MIT1002_01447.

Genes: MIT1002_01474, MIT1002_01473, MIT1002_03102, MIT1002_03130, MIT1002_03129, MIT1002_00472, MIT1002_01877, MIT1002_01463, MIT1002_03516, MIT1002_01447, MIT1002_02460, MIT1002_03723, MIT1002_03297

Subsystem: Propanoate metabolism